Cardiolipin Biosynthesis CL(16:0/18:1(9Z)/20:5(5Z,8Z,11Z,14Z,17Z)/18:2(9Z,12Z)) (SMP0637172)

Organism: Rattus norvegicus
Category: Metabolite Pathway / Metabolic
Propagated by homology from SMP0206298

Description:
Cardiolipin (CL) is an important component of the inner mitochondrial membrane where it constitutes about 20% of the total lipid composition. It is essential for the optimal function of numerous enzymes that are involved in mitochondrial energy metabolism (Wikipedia). Cardiolipin biosynthesis occurs mainly in the mitochondria, but there also exists an alternative synthesis route for CDP-diacylglycerol that takes place in the endoplasmic reticulum. This second route may supplement this pathway. All membrane-localized enzymes are coloured dark green in the image. First, dihydroxyacetone phosphate (or glycerone phosphate) from glycolysis is used by the cytosolic enzyme glycerol-3-phosphate dehydrogenase [NAD(+)] to synthesize sn-glycerol 3-phosphate. Second, the mitochondrial outer membrane enzyme glycerol-3-phosphate acyltransferase esterifies an acyl-group to the sn-1 position of sn-glycerol 3-phosphate to form 1-acyl-sn-glycerol 3-phosphate (lysophosphatidic acid or LPA). Third, the enzyme 1-acyl-sn-glycerol-3-phosphate acyltransferase converts LPA into phosphatidic acid (PA or 1,2-diacyl-sn-glycerol 3-phosphate) by esterifying an acyl-group to the sn-2 position of the glycerol backbone. PA is then transferred to the inner mitochondrial membrane to continue cardiolipin synthesis. Fourth, magnesium-dependent phosphatidate cytidylyltransferase catalyzes the conversion of PA into CDP-diacylglycerol. Fifth, CDP-diacylglycerol--glycerol-3-phosphate 3-phosphatidyltransferase synthesizes phosphatidylglycerophosphate (PGP). Sixth, phosphatidylglycerophosphatase and protein-tyrosine phosphatase dephosphorylates PGP to form phosphatidylglycerol (PG). Last, cardiolipin synthase catalyzes the synthesis of cardiolipin by transferring a phosphatidyl group from a second CDP-diacylglycerol to PG. It requires a divalent metal cation cofactor.

References:
PMID 15057822, PMID 22673903, PMID 15489334, PMID 15632090